One subsystem of 1679444.0 (lanl/friendlyNets), a genome-scale metabolic model of Neoakkermansia glycaniphila: 8 reactions and 6 genes.
The model file names no subsystems; reactions are grouped by the subsystem or pathway that their identifiers have in BiGG, VMH, KEGG or MetaCyc, so a group may be only a fragment of its pathway.

- Maltose + H2O -> 2 D-Glucose in the cytosol. maltose glucohydrolase (EC 3.2.1.20), encoded by SEH98877.1.
- Maltose + Maltotetraose <-> D-Glucose + Maltopentaose in the cytosol. Amylomaltase (maltotetraose) (EC 2.4.1.25, 2.4.1.8, 3.2.1.20), encoded by SEH74989.1.
- Phosphate + Maltose <-> beta-D-Glucose 1-phosphate + D-Glucose in the cytosol. Maltose:phosphate 1-beta-D-glucosyltransferase (EC 2.4.1.8), encoded by SEH93812.1.
- Maltose + Maltopentaose <-> Maltohexaose + D-Glucose in the cytosol. Amylomaltase (maltopentaose) (EC 2.4.1.25, 2.4.1.8, 3.2.1.20), encoded by SEH74989.1.
- Amylotriose + Maltose <-> D-Glucose + Maltotetraose in the cytosol. Amylomaltase (maltotriose) (EC 2.4.1.25, 2.4.1.8, 3.2.1.20), encoded by SEH74989.1.
- TRHL + H2O <-> 2 D-Glucose in the cytosol. alpha,alpha-Trehalose glucohydrolase (EC 3.2.1.28), encoded by SEH87042.1.
- CELB + H2O -> 2 D-Glucose in the cytosol. cellobiose glucohydrolase (EC 3.2.1.21, 3.2.1.74), encoded by SEH95655.1 or SEH93924.1.
- beta-D-Glucose 6-phosphate -> beta-D-Glucose 1-phosphate in the cytosol. beta-D-Glucose 1-phosphate 1,6-phosphomutase (EC 5.4.2.6), no gene assigned.

Subsystem: Starch and sucrose metabolism